One subsystem of 29391.22 (emmamglass/PATHGENN), a genome-scale metabolic model of Gemella morbillorum: 3 reactions and 1 gene.
The model file names no subsystems; reactions are grouped by the subsystem or pathway that their identifiers have in BiGG, VMH, KEGG or MetaCyc, so a group may be only a fragment of its pathway.
The model names genes by KEGG entries, such as fll:EI427_19545. These are probably homologs, not this organism's own genes.

1. rxn07804, EC 1.-.-.-
   Trinitrotoluene + 2 NADPH + 2 H+ <=> 4-Hydroxylamino-2,6-dinitrotoluene + H2O + 2 NADP  (cytosol)
   Genes: fll:EI427_19545

2. rxn07807, EC 1.-.-.-
   2 NADH + 2 H+ + Trinitrotoluene <=> H2O + 2 NAD + 4-Hydroxylamino-2,6-dinitrotoluene  (cytosol)
   Genes: fll:EI427_19545

3. rxn07832, EC 1.-.-.-
   2 NADH + 2 H+ + Trinitrotoluene <=> 2-Hydroxylamino-4,6-dinitrotoluene + H2O + 2 NAD  (cytosol)
   Genes: fll:EI427_19545

Subsystem: Nitrotoluene degradation